Peptidoglycan biosynthesis - Synechococcus sp. PCC 6312
KEGG pathway syne00550
Organism: Synechococcus sp. PCC 6312 (Prokaryotes > Bacteria > Cyanobacteriota > Synechococcus)
Derived from the reference map by orthology, which does not show that the pathway is active here.
Class: Metabolism > Glycan biosynthesis and metabolism

Peptidoglycan is a macromolecule made of long aminosugar strands cross-linked by short peptides. It forms the cell wall in bacteria surrounding the cytoplasmic membrane. The glycan strands are typically comprised of repeating N-acetylglucosamine (GlcNAc) and N-acetylmuramic acid (MurNAc) disaccharides. Each MurNAc is linked to a peptide of three to five amino acid residues. Disaccharide subunits are first assembled on the cytoplasmic side of the bacterial membrane on a polyisoprenoid anchor (lipid I and II). Polymerization of disaccharide subunits by transglycosylases and cross-linking of glycan strands by transpeptidases occur on the other side of the membrane. Bacterial cell wall biosynthesis inhibitors form a major class of antibiotics.

## Reactions
* UDP-N-acetyl-alpha-D-glucosamine => UDP-N-acetyl-3-(1-carboxyvinyl)-D-glucosamine. Phosphoenolpyruvate + UDP-N-acetyl-alpha-D-glucosamine <=> UDP-N-acetyl-3-(1-carboxyvinyl)-D-glucosamine + Orthophosphate (R00660, EC 2.5.1.7). Catalysed by UDP-N-acetylglucosamine 1-carboxyvinyltransferase: Syn6312_2515.
* UDP-N-acetyl-3-(1-carboxyvinyl)-D-glucosamine => UDP-N-acetylmuramate. UDP-N-acetylmuramate + NAD+ <=> UDP-N-acetyl-3-(1-carboxyvinyl)-D-glucosamine + NADH + H+ (R03191, EC 1.3.1.98). Catalysed by UDP-N-acetylmuramate dehydrogenase: Syn6312_2001.
* UDP-N-acetylmuramate => UDP-N-acetylmuramoyl-L-alanine. ATP + UDP-N-acetylmuramate + L-Alanine <=> ADP + Orthophosphate + UDP-N-acetylmuramoyl-L-alanine (R03193, EC 6.3.2.8). Catalysed by UDP-N-acetylmuramate--alanine ligase: Syn6312_2002.
* UDP-N-acetylmuramoyl-L-alanine => UDP-N-acetylmuramoyl-L-alanyl-D-glutamate. ATP + UDP-N-acetylmuramoyl-L-alanine + D-Glutamate <=> ADP + Orthophosphate + UDP-N-acetylmuramoyl-L-alanyl-D-glutamate (R02783, EC 6.3.2.9). Catalysed by UDP-N-acetylmuramoylalanine--D-glutamate ligase: Syn6312_0808.
* UDP-N-acetylmuramoyl-L-alanyl-gamma-D-glutamyl-L-lysine + D-Alanyl-D-alanine => UDPMurNAc(oyl-L-Ala-D-gamma-Glu-L-Lys-D-Ala-D-Ala). ATP + UDP-N-acetylmuramoyl-L-alanyl-gamma-D-glutamyl-L-lysine + D-Alanyl-D-alanine <=> ADP + Orthophosphate + UDPMurNAc(oyl-L-Ala-D-gamma-Glu-L-Lys-D-Ala-D-Ala) (R04573, EC 6.3.2.10). Catalysed by UDP-N-acetylmuramoyl-tripeptide--D-alanyl-D-alanine ligase: Syn6312_1333.
* UDPMurNAc(oyl-L-Ala-D-gamma-Glu-L-Lys-D-Ala-D-Ala) + di-trans,poly-cis-Undecaprenyl phosphate => MurAc(oyl-L-Ala-D-gamma-Glu-L-Lys-D-Ala-D-Ala)-diphospho-undecaprenol. UDPMurNAc(oyl-L-Ala-D-gamma-Glu-L-Lys-D-Ala-D-Ala) + di-trans,poly-cis-Undecaprenyl phosphate <=> UMP + MurAc(oyl-L-Ala-D-gamma-Glu-L-Lys-D-Ala-D-Ala)-diphospho-undecaprenol (R05629, EC 2.7.8.13). Catalysed by phospho-N-acetylmuramoyl-pentapeptide-transferase: Syn6312_3439.
* MurAc(oyl-L-Ala-D-gamma-Glu-L-Lys-D-Ala-D-Ala)-diphospho-undecaprenol => Undecaprenyl-diphospho-N-acetylmuramoyl-(N-acetylglucosamine)-L-alanyl-gamma-D-glutamyl-L-lysyl-D-alanyl-D-alanine. MurAc(oyl-L-Ala-D-gamma-Glu-L-Lys-D-Ala-D-Ala)-diphospho-undecaprenol + UDP-N-acetyl-alpha-D-glucosamine <=> Undecaprenyl-diphospho-N-acetylmuramoyl-(N-acetylglucosamine)-L-alanyl-gamma-D-glutamyl-L-lysyl-D-alanyl-D-alanine + UDP (R05662, EC 2.4.1.227). Catalysed by UDP-N-acetylglucosamine--N-acetylmuramyl-(pentapeptide) pyrophosphoryl-undecaprenol N-acetylglucosamine transferase: Syn6312_2204.
* UDP-N-acetylmuramoyl-L-alanyl-D-glutamate => UDP-N-acetylmuramoyl-L-alanyl-gamma-D-glutamyl-meso-2,6-diaminopimelate. ATP + UDP-N-acetylmuramoyl-L-alanyl-D-glutamate + meso-2,6-Diaminoheptanedioate <=> ADP + Orthophosphate + UDP-N-acetylmuramoyl-L-alanyl-gamma-D-glutamyl-meso-2,6-diaminopimelate (R02788, EC 6.3.2.13). Catalysed by UDP-N-acetylmuramoyl-L-alanyl-D-glutamate--2,6-diaminopimelate ligase: Syn6312_3525.
* UDP-N-acetylmuramoyl-L-alanyl-gamma-D-glutamyl-meso-2,6-diaminopimelate + D-Alanyl-D-alanine => UDP-N-acetylmuramoyl-L-alanyl-D-glutamyl-6-carboxy-L-lysyl-D-alanyl-D-alanine. ATP + UDP-N-acetylmuramoyl-L-alanyl-gamma-D-glutamyl-meso-2,6-diaminopimelate + D-Alanyl-D-alanine <=> ADP + Orthophosphate + UDP-N-acetylmuramoyl-L-alanyl-D-glutamyl-6-carboxy-L-lysyl-D-alanyl-D-alanine (R04617, EC 6.3.2.10). Catalysed by UDP-N-acetylmuramoyl-tripeptide--D-alanyl-D-alanine ligase: Syn6312_1333.
* UDP-N-acetylmuramoyl-L-alanyl-D-glutamyl-6-carboxy-L-lysyl-D-alanyl-D-alanine + di-trans,poly-cis-Undecaprenyl phosphate => Undecaprenyl-diphospho-N-acetylmuramoyl-L-alanyl-D-glutamyl-meso-2,6-diaminopimeloyl-D-alanyl-D-alanine. UDP-N-acetylmuramoyl-L-alanyl-D-glutamyl-6-carboxy-L-lysyl-D-alanyl-D-alanine + di-trans,poly-cis-Undecaprenyl phosphate <=> UMP + Undecaprenyl-diphospho-N-acetylmuramoyl-L-alanyl-D-glutamyl-meso-2,6-diaminopimeloyl-D-alanyl-D-alanine (R05630, EC 2.7.8.13). Catalysed by phospho-N-acetylmuramoyl-pentapeptide-transferase: Syn6312_3439.
* Undecaprenyl-diphospho-N-acetylmuramoyl-L-alanyl-D-glutamyl-meso-2,6-diaminopimeloyl-D-alanyl-D-alanine => Undecaprenyl-diphospho-N-acetylmuramoyl-(N-acetylglucosamine)-L-alanyl-D-glutamyl-meso-2,6-diaminopimeloyl-D-alanyl-D-alanine. Undecaprenyl-diphospho-N-acetylmuramoyl-L-alanyl-D-glutamyl-meso-2,6-diaminopimeloyl-D-alanyl-D-alanine + UDP-N-acetyl-alpha-D-glucosamine <=> Undecaprenyl-diphospho-N-acetylmuramoyl-(N-acetylglucosamine)-L-alanyl-D-glutamyl-meso-2,6-diaminopimeloyl-D-alanyl-D-alanine + UDP (R05032, EC 2.4.1.227). Catalysed by UDP-N-acetylglucosamine--N-acetylmuramyl-(pentapeptide) pyrophosphoryl-undecaprenol N-acetylglucosamine transferase: Syn6312_2204.
* UDP-N-acetyl-3-(1-carboxyvinyl)-D-glucosamine => UDP-N-acetylmuramate. UDP-N-acetylmuramate + NADP+ <=> UDP-N-acetyl-3-(1-carboxyvinyl)-D-glucosamine + NADPH + H+ (R03192, EC 1.3.1.98). Catalysed by UDP-N-acetylmuramate dehydrogenase: Syn6312_2001.
* D-Alanine <=> D-Alanyl-D-alanine. ATP + 2 D-Alanine <=> ADP + Orthophosphate + D-Alanyl-D-alanine (R01150, EC 6.3.2.4). Catalysed by D-alanine-D-alanine ligase: Syn6312_0036.
* trans,trans-Farnesyl diphosphate => di-trans,poly-cis-Undecaprenyl diphosphate. trans,trans-Farnesyl diphosphate + 8 Isopentenyl diphosphate <=> di-trans,poly-cis-Undecaprenyl diphosphate + 8 Diphosphate (R06447, EC 2.5.1.31). Catalysed by undecaprenyl diphosphate synthase: Syn6312_1389.
* di-trans,poly-cis-Undecaprenyl diphosphate => di-trans,poly-cis-Undecaprenyl phosphate. di-trans,poly-cis-Undecaprenyl diphosphate + H2O <=> di-trans,poly-cis-Undecaprenyl phosphate + Orthophosphate (R05627, EC 3.6.1.27). Catalysed by undecaprenyl-diphosphatase: Syn6312_2374.

## Other genes on the map
* Syn6312_3067: penicillin-binding protein, 1A family [K05366; EC 2.4.99.28, 3.4.16.4]
* Syn6312_1277: penicillin-binding protein 2 [K05515; EC 3.4.16.4]
* Syn6312_3108: cell division protein FtsI/penicillin-binding protein 2 [K03587; EC 3.4.16.4]
* Syn6312_3313: D-alanyl-D-alanine carboxypeptidase, serine-type, PBP4 family [K07259; EC 3.4.16.4, 3.4.21.-]
* Syn6312_1734: D-Ala-D-Ala carboxypeptidase [K07260; EC 3.4.17.14]
